Model Exported from COBRA Toolbox (turnbaughlab/2022_Elenta_metabolicReconstructions): Folate metabolism
Organism: an organism or community that the file does not name
21 reactions and 22 genes.

1. 5-Formyltetrahydrofolate:L-glutamate N-formiminotransferase
   5-formyltetrahydrofolate(2-) + L-glutamate ⇌ H+ + N-Formyl-L-glutamate + 5,6,7,8-Tetrahydrofolate  (cytoplasm)
   Genes: Eggerthella_lenta_ATCC25559.CDS.92_CDS or Eggerthella_lenta_ATCC25559.CDS.92

2. TetrahydrofolateL-glutamate gamma-ligase (ADP-forming), EC 6.3.2.17
   ATP + L-glutamate + 5,6,7,8-Tetrahydrofolate → ADP + H+ + phosphate + Tetrahydrofolyl-[Glu](2)  (cytoplasm)
   Genes: (Eggerthella_lenta_ATCC25559.CDS.2176 or Eggerthella_lenta_ATCC25559.CDS.2176_CDS) and (Eggerthella_lenta_ATCC25559.CDS.2176 or Eggerthella_lenta_ATCC25559.CDS.2176_CDS)

3. Formate-Tetrahydrofolate Ligase
   ATP + Formate + 5,6,7,8-Tetrahydrofolate → 10-Formyltetrahydrofolate + ADP + phosphate  (cytoplasm)
   Genes: Eggerthella_lenta_ATCC25559.CDS.2237_CDS or Eggerthella_lenta_ATCC25559.CDS.2237

4. Folylpolyglutamate Synthetase (10Fthf)
   10-Formyltetrahydrofolate + ATP + 4 L-glutamate → 10-formyltetrahydrofolate-[Glu](5) + ADP + 3 H2O + H+ + phosphate  (cytoplasm)
   Genes: (Eggerthella_lenta_ATCC25559.CDS.2176 or Eggerthella_lenta_ATCC25559.CDS.2176_CDS) and (Eggerthella_lenta_ATCC25559.CDS.2176 or Eggerthella_lenta_ATCC25559.CDS.2176_CDS)

5. Methenyltetrahydrofolate Cyclohydrolase, EC 1.5.1.15, 3.5.4.9
   H2O + 5,10-Methenyltetrahydrofolate ⇌ 10-Formyltetrahydrofolate + H+  (cytoplasm)
   Genes: Eggerthella_lenta_ATCC25559.CDS.2237 or Eggerthella_lenta_ATCC25559.CDS.2237_CDS or ((Eggerthella_lenta_ATCC25559.CDS.2233_CDS or Eggerthella_lenta_ATCC25559.CDS.2233) and (Eggerthella_lenta_ATCC25559.CDS.2233 or Eggerthella_lenta_ATCC25559.CDS.2233_CDS))

6. Glutamate formiminotransferase (EC 2.1.2.5) @ Glutamate formyltransferase
   5-Formiminotetrahydrofolate + L-glutamate ⇌ N-Formimidoyl-L-glutamate + H+ + 5,6,7,8-Tetrahydrofolate  (cytoplasm)
   Genes: Eggerthella_lenta_ATCC25559.CDS.92 or Eggerthella_lenta_ATCC25559.CDS.92_CDS

7. Glycine Cleavage System, EC 1.4.4.2, 1.8.1.4, 2.1.2.10
   Glycine + NAD+ + 5,6,7,8-Tetrahydrofolate → CO2 + 5,10-Methylenetetrahydrofolate + NADH + Ammonium  (cytoplasm)
   Genes: Eggerthella_lenta_ATCC25559.CDS.2775 or Eggerthella_lenta_ATCC25559.CDS.2775_CDS

8. Methylenetetrahydrofolate Dehydrogenase (NADP), EC 1.5.1.5
   5,10-Methylenetetrahydrofolate + NADP+ ⇌ 5,10-Methenyltetrahydrofolate + NADPH  (cytoplasm)
   Genes: (Eggerthella_lenta_ATCC25559.CDS.2233_CDS or Eggerthella_lenta_ATCC25559.CDS.2233) and (Eggerthella_lenta_ATCC25559.CDS.2233_CDS or Eggerthella_lenta_ATCC25559.CDS.2233)

9. aminomethyltransferase
   5-formyltetrahydrofolate(2-) + H+ ⇌ H2O + 5,10-Methenyltetrahydrofolate  (cytoplasm)
   Genes: Eggerthella_lenta_ATCC25559.CDS.2775_CDS or Eggerthella_lenta_ATCC25559.CDS.2775

10. Formiminotetrahydrofolate Cyclodeaminase (Ec 4.3.1.4)
   5-Formiminotetrahydrofolate + 2 H+ ⇌ 5,10-Methenyltetrahydrofolate + Ammonium  (cytoplasm)
   Genes: Eggerthella_lenta_ATCC25559.CDS.2234 or Eggerthella_lenta_ATCC25559.CDS.2234_CDS

11. rxn03005
   N2-Formyl-N1-(5-phospho-D-ribosyl)glycinamide + 2 H+ + 5,6,7,8-Tetrahydrofolate ⇌ N1-(5-Phospho-D-ribosyl)glycinamide + H2O + 5,10-Methenyltetrahydrofolate  (cytoplasm)
   Genes: Eggerthella_lenta_ATCC25559.CDS.2775_CDS or Eggerthella_lenta_ATCC25559.CDS.2775

12. Meso-diaminopimelate D-dehydrogenase
   meso-2,6-Diaminoheptanedioate + H2O + NADP+ ⇌ H+ + L-2-Amino-6-oxopimelate + NADPH + Ammonium  (cytoplasm)
   Genes: Eggerthella_lenta_ATCC25559.CDS.836_CDS or Eggerthella_lenta_ATCC25559.CDS.836

13. dihydropteroate synthase
   2-Amino-4-hydroxy-6-hydroxymethyl-7,8-dihydropteridine + 4-Aminobenzoate → Dihydropteroate + H2O  (cytoplasm)
   Genes: Eggerthella_lenta_ATCC25559.CDS.2271_CDS or Eggerthella_lenta_ATCC25559.CDS.2271

14. dihydrofolate synthase, EC 6.3.2.12, 6.3.2.17
   ATP + Dihydropteroate + L-glutamate → ADP + 7,8-Dihydrofolate + H+ + phosphate  (cytoplasm)
   Genes: (Eggerthella_lenta_ATCC25559.CDS.2176 or Eggerthella_lenta_ATCC25559.CDS.2176_CDS) and (Eggerthella_lenta_ATCC25559.CDS.2176 or Eggerthella_lenta_ATCC25559.CDS.2176_CDS)

15. dihydropteroate synthase, EC 2.5.1.15
   2-Amino-4-hydroxy-6-hydroxymethyl-7,8-dihydropteridine diphosphate + 4-Aminobenzoate → Dihydropteroate + Diphosphate  (cytoplasm)
   Genes: Eggerthella_lenta_ATCC25559.CDS.2271 or Eggerthella_lenta_ATCC25559.CDS.2271_CDS

16. tetrahydrofolate NADP oxidoreductase, reversed
   Folate + H+ + 2 NADPH → 2 NADP+ + 5,6,7,8-Tetrahydrofolate  (cytoplasm)

17. 5-Formethyltetrahydrofolate Cyclo-Ligase, EC 6.3.3.2
   5-formyltetrahydrofolate(2-) + ATP → ADP + 5,10-Methenyltetrahydrofolate + phosphate  (cytoplasm)
   Genes: Eggerthella_lenta_ATCC25559.CDS.2893 or Eggerthella_lenta_ATCC25559.CDS.2893_CDS

18. GTP 7, 8-8, 9-Dihydrolase, EC 3.5.4.16
   GTP + H2O → Formamidopyrimidine nucleoside triphosphate  (cytoplasm)
   Genes: Eggerthella_lenta_ATCC25559.CDS.2927_CDS or Eggerthella_lenta_ATCC25559.CDS.2927 or Eggerthella_lenta_ATCC25559.CDS.1646_CDS or Eggerthella_lenta_ATCC25559.CDS.1646

19. Formamidopyrimidine Nucleoside Triphosphate 7, 8-8, 9-Dihydrolase, EC 3.5.4.16
   Formamidopyrimidine nucleoside triphosphate + H2O → 2,5-Diaminopyrimidine nucleoside triphosphate + Formate + H+  (cytoplasm)
   Genes: Eggerthella_lenta_ATCC25559.CDS.2927_CDS or Eggerthella_lenta_ATCC25559.CDS.2927 or Eggerthella_lenta_ATCC25559.CDS.1646 or Eggerthella_lenta_ATCC25559.CDS.1646_CDS

20. GTP 7, 8-8, 9-Dihydrolase, EC 3.5.4.16
   2,5-Diaminopyrimidine nucleoside triphosphate → 2,5-Diamino-6-(5-triphosphoryl-3,4-trihydroxy-2-oxopentyl)- amino-4-oxopyrimidine  (cytoplasm)
   Genes: Eggerthella_lenta_ATCC25559.CDS.2927_CDS or Eggerthella_lenta_ATCC25559.CDS.2927 or Eggerthella_lenta_ATCC25559.CDS.1646 or Eggerthella_lenta_ATCC25559.CDS.1646_CDS

21. 2-Amino-4-Hydroxy-6- (Erythro-1, 2, 3-Trihydroxypropyl) Dihydropteridine Triphosphate 7, 8-8, 9-Dihydrolase, EC 3.5.4.16
   7,8-dihydroneopterin 3-triphosphate(4-) + H2O → 2,5-Diamino-6-(5-triphosphoryl-3,4-trihydroxy-2-oxopentyl)- amino-4-oxopyrimidine  (cytoplasm)
   Genes: Eggerthella_lenta_ATCC25559.CDS.2927_CDS or Eggerthella_lenta_ATCC25559.CDS.2927 or Eggerthella_lenta_ATCC25559.CDS.1646 or Eggerthella_lenta_ATCC25559.CDS.1646_CDS